A KEGG organism pathway
Organism: Vibrio sp. dhg (Prokaryotes > Bacteria > other Gammaproteobacteria > Vibrio)
Projected from a reference pathway through KEGG orthologs, so not all of it need apply to this organism.
Only part of this genome's gene assignments is listed here.

Reaction sequence 1:
1) UDP-N-acetyl-alpha-D-glucosamine => UDP-3-O-(3-hydroxytetradecanoyl)-N-acetylglucosamine. (3R)-3-Hydroxytetradecanoyl-[acyl-carrier protein] + UDP-N-acetyl-alpha-D-glucosamine <=> Acyl-carrier protein + UDP-3-O-(3-hydroxytetradecanoyl)-N-acetylglucosamine (R04567, EC 2.3.1.129). Catalysed by UDP-N-acetylglucosamine acyltransferase: DBX26_10770.
2) UDP-3-O-(3-hydroxytetradecanoyl)-N-acetylglucosamine => UDP-3-O-(3-hydroxytetradecanoyl)-D-glucosamine. UDP-3-O-(3-hydroxytetradecanoyl)-N-acetylglucosamine + H2O <=> UDP-3-O-(3-hydroxytetradecanoyl)-D-glucosamine + Acetate (R04587, EC 3.5.1.108). Catalysed by UDP-3-O-[3-hydroxymyristoyl] N-acetylglucosamine deacetylase: lpxC (DBX26_02165).
3) UDP-3-O-(3-hydroxytetradecanoyl)-D-glucosamine => UDP-2,3-bis(3-hydroxytetradecanoyl)glucosamine. UDP-3-O-(3-hydroxytetradecanoyl)-D-glucosamine + (3R)-3-Hydroxytetradecanoyl-[acyl-carrier protein] <=> UDP-2,3-bis(3-hydroxytetradecanoyl)glucosamine + Acyl-carrier protein (R04550, EC 2.3.1.191). Catalysed by UDP-3-O-[3-hydroxymyristoyl] glucosamine N-acyltransferase: lpxD (DBX26_10780).
4) UDP-2,3-bis(3-hydroxytetradecanoyl)glucosamine => Lipid X. UDP-2,3-bis(3-hydroxytetradecanoyl)glucosamine + H2O <=> UMP + Lipid X (R04549, EC 3.6.1.54). Catalysed by UDP-2,3-diacylglucosamine hydrolase: lpxH (DBX26_05590).
5) UDP-2,3-bis(3-hydroxytetradecanoyl)glucosamine + Lipid X => Lipid A disaccharide. UDP-2,3-bis(3-hydroxytetradecanoyl)glucosamine + Lipid X <=> UDP + Lipid A disaccharide (R04606, EC 2.4.1.182). Catalysed by lipid-A-disaccharide synthase: DBX26_10765.
6) Lipid A disaccharide => 2,3,2'3'-Tetrakis(3-hydroxytetradecanoyl)-D-glucosaminyl-1,6-beta-D-glucosamine 1,4'-bisphosphate. ATP + Lipid A disaccharide <=> ADP + 2,3,2'3'-Tetrakis(3-hydroxytetradecanoyl)-D-glucosaminyl-1,6-beta-D-glucosamine 1,4'-bisphosphate (R04657, EC 2.7.1.130). Catalysed by tetraacyldisaccharide 4'-kinase: DBX26_04830.
7) 2,3,2'3'-Tetrakis(3-hydroxytetradecanoyl)-D-glucosaminyl-1,6-beta-D-glucosamine 1,4'-bisphosphate => 3-Deoxy-D-manno-octulosonyl-lipid IV(A). 2,3,2'3'-Tetrakis(3-hydroxytetradecanoyl)-D-glucosaminyl-1,6-beta-D-glucosamine 1,4'-bisphosphate + CMP-3-deoxy-D-manno-octulosonate <=> 3-Deoxy-D-manno-octulosonyl-lipid IV(A) + CMP (R04658, EC 2.4.99.12). Catalysed by 3-deoxy-D-manno-octulosonic-acid transferase: DBX26_00775.
8) 3-Deoxy-D-manno-octulosonyl-lipid IV(A) => KDO2-lipid IVA. 3-Deoxy-D-manno-octulosonyl-lipid IV(A) + CMP-3-deoxy-D-manno-octulosonate <=> KDO2-lipid IVA + CMP (R05074, EC 2.4.99.13). Catalysed by 3-deoxy-D-manno-octulosonic-acid transferase: DBX26_00775.
9) KDO2-lipid IVA => Lauroyl-KDO2-lipid IV(A). Dodecanoyl-[acyl-carrier protein] + KDO2-lipid IVA <=> Lauroyl-KDO2-lipid IV(A) + Acyl-carrier protein (R05146, EC 2.3.1.241). Catalysed by Kdo2-lipid IVA lauroyltransferase/acyltransferase: DBX26_00665, DBX26_08195.
10) Lauroyl-KDO2-lipid IV(A) => KDO2-lipid A. Tetradecanoyl-[acp] + Lauroyl-KDO2-lipid IV(A) <=> KDO2-lipid A + Acyl-carrier protein (R05075, EC 2.3.1.243). Catalysed by lauroyl-Kdo2-lipid IVA myristoyltransferase: msbB (DBX26_00785).

Further reactions:
  1-Dephospho-KDO2-lipid A => 1-PEtN-KDO2-lipid A. Phosphatidylethanolamine + 1-Dephospho-KDO2-lipid A <=> Diacylglycerol + 1-PEtN-KDO2-lipid A (R12202, EC 2.7.8.43). Catalysed by lipid A ethanolaminephosphotransferase: DBX26_19480.
  3-Deoxy-D-manno-octulosonyl-lipid IV(A) => 4-O-Phospho-alpha-Kdo-(2->6)-lipid IVA. 3-Deoxy-D-manno-octulosonyl-lipid IV(A) + ATP <=> 4-O-Phospho-alpha-Kdo-(2->6)-lipid IVA + ADP (R09767, EC 2.7.1.166). Catalysed by 3-deoxy-D-manno-octulosonic acid kinase: DBX26_00735.
  (9Z)-Hexadec-9-enoyl-KDO2-lipid IV(A) => Palmitoleoyl-myristoyl-KDO2-lipid A. Tetradecanoyl-[acp] + (9Z)-Hexadec-9-enoyl-KDO2-lipid IV(A) <=> Palmitoleoyl-myristoyl-KDO2-lipid A + Acyl-carrier protein (R12197, EC 2.3.1.243). Catalysed by lauroyl-Kdo2-lipid IVA myristoyltransferase: msbB.
  KDO2-lipid A => KDO2-lipid A 1-(2-aminoethyl diphosphate). Phosphatidylethanolamine + KDO2-lipid A <=> Diacylglycerol + KDO2-lipid A 1-(2-aminoethyl diphosphate) (R11555, EC 2.7.8.43). Catalysed by lipid A ethanolaminephosphotransferase: DBX26_19480.
  KDO2-lipid A 1-(2-aminoethyl diphosphate) => KDO2-lipid A 1,4'-bis(2-aminoethyl diphosphate). Phosphatidylethanolamine + KDO2-lipid A 1-(2-aminoethyl diphosphate) <=> Diacylglycerol + KDO2-lipid A 1,4'-bis(2-aminoethyl diphosphate) (R11557, EC 2.7.8.43). Catalysed by lipid A ethanolaminephosphotransferase: DBX26_19480.
  Octadecanoyl-[acyl-carrier protein] + H. pylori KDO2-lipid IVA <=> Stearoyl-KDO2-lipid IVA + Acyl-carrier protein (R12193, EC 2.3.1.-). Catalysed by Kdo2-lipid IVA lauroyltransferase/acyltransferase: DBX26_00665, DBX26_08195.
  3-Deoxy-D-manno-octulosonyl-lipid IV(A) + CMP-3-deoxy-D-manno-octulosonate <=> Di[3-deoxy-D-manno-octulosonyl]-lipid IV(A) + CMP (R06285, EC 2.4.99.13). Catalysed by 3-deoxy-D-manno-octulosonic-acid transferase: DBX26_00775.

Other genes on the map:
  waaF (DBX26_00780): (GenBank) lipopolysaccharide heptosyltransferase II [K02843; EC 2.4.99.24]

This pathway is Lipopolysaccharide biosynthesis - Vibrio sp. dhg.
KEGG pathway vid00540
Class: Metabolism > Glycan biosynthesis and metabolism

Lipopolysaccharide (LPS) is the major component of the outer membrane of Gram-negative bacteria consisting of three domains: a hydrophobic anchor called lipid A, a non-repeating core oligosaccharide (OS) and a repetitive glycan polymer called O-antigen or O-polysaccharide (O-PS). The enzymes for the biosynthesis of lipid A are well conserved among Gram-negative bacterial species. The core OS connecting lipid A with O-antigen is divided into inner and outer parts. Five core types, K-12 and R1-R4, are identified in Escherichia coli, with the common inner part composed of Kdo (ketodeoxyoctulosonic acid) and Hep (heptose) residues and the outer part made of various sugar residues. O-antigen is the most variable part used for serotyping of pathogenic Escherichia coli, where about 170 types are known. All three domains are involved in toxicity, pathogenicity, antimicrobial resistance and other activities.

Modules complete in this genome:
  KDO2-lipid A biosynthesis, Raetz pathway, LpxL-LpxM type (M00060)
